793_or_mb1_mdr_rdr_dp_mb2_lib_bz_fix (JorgeAEP/JorgeEspejel_MasterThesis): Pentose phosphate pathway
Organism: an organism or community that the file does not name
12 reactions and 13 genes.
The model file names no subsystems; reactions are grouped by the subsystem or pathway that their identifiers have in BiGG, VMH, KEGG or MetaCyc, so a group may be only a fragment of its pathway.

- D-Glucose 6-phosphate + Nicotinamide adenine dinucleotide phosphate <-> 6-phospho-D-glucono-1,5-lactone + H+ + Nicotinamide adenine dinucleotide phosphate - reduced in the cytosol. Glucose 6-phosphate dehydrogenase (EC 1.1.1.363, 1.1.1.49), encoded by COIDJP_00260 or COIDJP_02580.
- 6-phospho-D-glucono-1,5-lactone + H2O -> 6-Phospho-D-gluconate + H+ in the cytosol. 6-phosphogluconolactonase (EC 3.1.1.31), encoded by COIDJP_00261 or COIDJP_01968.
- 6-Phospho-D-gluconate -> 2-Dehydro-3-deoxy-D-gluconate 6-phosphate + H2O in the cytosol. 6-phosphogluconate dehydratase (EC 4.2.1.12), encoded by COIDJP_00248.
- 2-Dehydro-3-deoxy-D-gluconate 6-phosphate -> Glyceraldehyde 3-phosphate + Pyruvate in the cytosol. 2-dehydro-3-deoxy-phosphogluconate aldolase (EC 4.1.2.14, 4.1.2.55), encoded by COIDJP_00262.
- Glyceraldehyde 3-phosphate + Sedoheptulose 7-phosphate <-> D-Erythrose 4-phosphate + D-Fructose 6-phosphate in the cytosol. Transaldolase (EC 2.2.1.2), encoded by COIDJP_00921.
- D-Erythrose 4-phosphate + D-Xylulose 5-phosphate <-> D-Fructose 6-phosphate + Glyceraldehyde 3-phosphate in the cytosol. Transketolase (EC 2.2.1.1), encoded by COIDJP_05762.
- Alpha-D-Ribose 5-phosphate + D-Xylulose 5-phosphate <-> Glyceraldehyde 3-phosphate + Sedoheptulose 7-phosphate in the cytosol. Transketolase (EC 2.2.1.1), encoded by COIDJP_05762.
- 6-Phospho-D-gluconate + Nicotinamide adenine dinucleotide phosphate -> CO2 + Nicotinamide adenine dinucleotide phosphate - reduced + D-Ribulose 5-phosphate in the cytosol. Phosphogluconate dehydrogenase (EC 1.1.1.351, 1.1.1.44), encoded by COIDJP_02271 or COIDJP_02581.
- D-Ribulose 5-phosphate <-> D-Xylulose 5-phosphate in the cytosol. Ribulose 5-phosphate 3-epimerase (EC 5.1.3.1), encoded by COIDJP_05907.
- Alpha-D-Ribose 5-phosphate <-> D-Ribulose 5-phosphate in the cytosol. Ribose-5-phosphate isomerase (EC 5.3.1.6), encoded by COIDJP_05639.
- D-Glucose 6-phosphate <-> Beta D glucose 6 phosphate in the cytosol. Glucose 6 phosphate isomerase (EC 5.1.3.15, 5.3.1.9), encoded by COIDJP_06231.
- Beta D glucose 6 phosphate + Nicotinamide adenine dinucleotide phosphate -> 6-phospho-D-glucono-1,5-lactone + H+ + Nicotinamide adenine dinucleotide phosphate - reduced in the cytosol. Beta-D-Glucose-6-phosphate NADP+ 1-oxoreductase (EC 1.1.1.363, 1.1.1.49), encoded by COIDJP_00260 or COIDJP_02580.

Genes: COIDJP_00262, COIDJP_00248, COIDJP_00260, COIDJP_02580, COIDJP_06231, COIDJP_02271, COIDJP_02581, COIDJP_00261, COIDJP_01968, COIDJP_05907, COIDJP_05639, COIDJP_00921, COIDJP_05762